Pseudomonas putida KT2440 SEED model (ModelSEED/ProjectNotebooks): Proline Synthesis
Organism: Pseudomonas putida KT2440
5 reactions and 5 genes.

1. ATP:L-glutamate 5-phosphotransferase, EC 2.7.2.11
   ATP + L-Glutamate + H+ <=> ADP + L-Glutamyl 5-phosphate  (cytosol)
   Genes: peg.682

2. L-Glutamate-5-semialdehyde:NADP+ 5-oxidoreductase (phosphorylationg), EC 1.2.1.41
   NADPH + L-Glutamyl 5-phosphate => NADP + Phosphate + L-Glutamate5-semialdehyde  (cytosol)
   Genes: peg.4746

3. L-Proline:NAD+ 5-oxidoreductase, EC 1.5.1.2
   NAD + L-Proline <=> NADH + H+ + 1-Pyrroline-5-carboxylate  (cytosol)
   Genes: (peg.3738) or (peg.5026)

4. L-Proline:NADP+ 5-oxidoreductase, EC 1.5.1.2
   NADP + L-Proline <=> NADPH + H+ + 1-Pyrroline-5-carboxylate  (cytosol)
   Genes: (peg.3738) or (peg.5026)

5. L-Glutamate:NADP+ oxidoreductase (deaminating), EC 1.4.1.3
   H2O + NADP + L-Glutamate <=> NADPH + NH3 + 2-Oxoglutarate + H+  (cytosol)
   Genes: peg.666